One subsystem of Model Exported from COBRA Toolbox (emilpaulitz/PCM), a genome-scale metabolic model of Arabidopsis thaliana: 8 reactions and 47 genes.

1. 2-phospho-D-glycerate hydro-lyase (phosphoenolpyruvate-forming), EC 4.2.1.11
   2-Phosphoglycerate ⇌ H2O, water + Phosphoenolpyruvate  (chloroplast)
   Genes: LOC122020412 or LOC122023635 or lcl_NC_056002.1_prot_XP_042434268.1_706 or lcl_NC_056003.1_prot_XP_042437798.1_854

2. D-glyceraldehyde 3-phosphate:NADP+ oxidoreductase, EC 1.2.1.9, 1.2.1.90
   H2O, water + NADP+ + Glyceraldehyde 3-phosphate → NADPH + 2 H+, proton + 3-Phosphoglycerate  (chloroplast)
   Note: Imported from aragem model, gpr from Uniprot

3. ATP:D-fructose-6-phosphate 1-phosphotransferase, EC 2.7.1.11
   Adenosine 5-triphosphate + H+, proton + D-Fructose 6-phosphate → Adenosine 5-diphosphate + Fructose 1,6-bisphosphate  (chloroplast)
   Genes: LOC122027597 or LOC122030125 or LOC122038554

4. ATP:3-phospho-D-glycerate 1-phosphotransferase, EC 2.7.2.3
   Adenosine 5-triphosphate + 3-Phosphoglycerate ⇌ Adenosine 5-diphosphate + 3-Phospho-D-glyceroyl phosphate  (chloroplast)
   Genes: LOC122011769 or LOC122015882 or LOC122034550 or lcl_NC_055986.1_prot_XP_042383494.1_3354 or lcl_NC_055987.1_prot_XP_042449782.1_3313 or lcl_NC_055998.1_prot_XP_042411106.1_255 or lcl_NC_055999.1_prot_XP_042415852.1_317 or lcl_NC_056000.1_prot_XP_042421438.1_3996 or lcl_NC_056000.1_prot_XP_042424080.1_89 or lcl_NC_056001.1_prot_XP_042426656.1_3804 or lcl_NC_056001.1_prot_XP_042428896.1_81

5. Pyr kinase, EC 2.7.1.40
   Adenosine 5-diphosphate + Phosphoenolpyruvate + H+, proton → Adenosine 5-triphosphate + Pyruvate  (chloroplast)
   Genes: (PKp3 [At1g32440] and (lcl_NC_055986.1_prot_XP_042387355.1_3913 or lcl_NC_055986.1_prot_XP_042473652.1_1737 or lcl_NC_055987.1_prot_XP_042439296.1_1756 or lcl_NC_055987.1_prot_XP_042453314.1_3898 or lcl_NC_056000.1_prot_XP_042424599.1_678 or lcl_NC_056001.1_prot_XP_042427274.1_534)) or ((lcl_NC_055986.1_prot_XP_042387355.1_3913 or lcl_NC_055986.1_prot_XP_042473652.1_1737 or lcl_NC_055987.1_prot_XP_042439296.1_1756 or lcl_NC_055987.1_prot_XP_042453314.1_3898 or lcl_NC_056000.1_prot_XP_042424599.1_678 or lcl_NC_056001.1_prot_XP_042427274.1_534) and PKP-BETA1 [At5g52920])

6. D-glyceraldehyde-3-phosphate:NAD+ oxidoreductase (phosphorylating), EC 1.2.1.12, 1.2.1.59
   NAD+ + Orthophosphate + Glyceraldehyde 3-phosphate ⇌ NADH + H+, proton + 3-Phospho-D-glyceroyl phosphate  (chloroplast)
   Genes: lcl_NC_055999.1_prot_XP_042415687.1_116

7. D-fructose-1,6-bisphosphate D-glyceraldehyde-3-phosphate-lyase (glycerone-phosphate-forming), EC 4.1.2.13
   Fructose 1,6-bisphosphate ⇌ 4 H+, proton + Dihydroxyacetone phosphate + Glyceraldehyde 3-phosphate  (chloroplast)
   Genes: LOC122020478 or LOC122023892 or LOC122041348 or LOC122045849 or LOC122051090 or LOC122055951 or lcl_NC_055988.1_prot_XP_042456927.1_1562 or lcl_NC_055988.1_prot_XP_042460484.1_3250 or lcl_NC_055989.1_prot_XP_042462172.1_1538 or lcl_NC_055990.1_prot_XP_042467975.1_308 or lcl_NC_055991.1_prot_XP_042473588.1_1080 or lcl_NC_055992.1_prot_XP_042378665.1_4263 or lcl_NC_056000.1_prot_XP_042423470.1_4812 or lcl_NC_056002.1_prot_XP_042434357.1_2461 or lcl_NC_056003.1_prot_XP_042438248.1_2622

8. D-glyceraldehyde-3-phosphate aldose-ketose-isomerase, EC 5.3.1.1
   Glyceraldehyde 3-phosphate ⇌ Dihydroxyacetone phosphate  (chloroplast)
   Genes: LOC121982008 or LOC122017101 or LOC122026418 or LOC122028850 or LOC122038144

Genes: LOC122020412, LOC122023635, lcl_NC_056002.1_prot_XP_042434268.1_706, lcl_NC_056003.1_prot_XP_042437798.1_854, LOC122027597, LOC122030125, LOC122038554, LOC121982008, LOC122017101, LOC122026418, LOC122028850, LOC122038144, lcl_NC_055999.1_prot_XP_042415687.1_116, LOC122020478, LOC122023892, LOC122041348, LOC122045849, LOC122051090, LOC122055951, lcl_NC_055988.1_prot_XP_042456927.1_1562, lcl_NC_055988.1_prot_XP_042460484.1_3250, lcl_NC_055989.1_prot_XP_042462172.1_1538, lcl_NC_055990.1_prot_XP_042467975.1_308, lcl_NC_055991.1_prot_XP_042473588.1_1080, lcl_NC_055992.1_prot_XP_042378665.1_4263, lcl_NC_056000.1_prot_XP_042423470.1_4812, lcl_NC_056002.1_prot_XP_042434357.1_2461, lcl_NC_056003.1_prot_XP_042438248.1_2622, LOC122011769, LOC122015882, LOC122034550, lcl_NC_055986.1_prot_XP_042383494.1_3354, lcl_NC_055987.1_prot_XP_042449782.1_3313, lcl_NC_055998.1_prot_XP_042411106.1_255, lcl_NC_055999.1_prot_XP_042415852.1_317, lcl_NC_056000.1_prot_XP_042421438.1_3996, lcl_NC_056000.1_prot_XP_042424080.1_89, lcl_NC_056001.1_prot_XP_042426656.1_3804, lcl_NC_056001.1_prot_XP_042428896.1_81, PKp3, lcl_NC_055986.1_prot_XP_042387355.1_3913, lcl_NC_055986.1_prot_XP_042473652.1_1737, lcl_NC_055987.1_prot_XP_042439296.1_1756, lcl_NC_055987.1_prot_XP_042453314.1_3898, lcl_NC_056000.1_prot_XP_042424599.1_678, lcl_NC_056001.1_prot_XP_042427274.1_534, PKP-BETA1

Subsystem: MetaCyc:glycolysis IV